TCA cycle in an organism or community that the file does not name
Subsystem of SRR9219946.asm1 (Gibbons-Lab/2021_microbiome_course_data), a genome-scale metabolic model of an organism or community that the file does not name. It holds 4 reactions and 7 genes.
The model file names no subsystems; reactions are grouped by the subsystem or pathway that their identifiers have in BiGG, VMH, KEGG or MetaCyc, so a group may be only a fragment of its pathway.

1. FRD5, EC 1.3.99.1
   Fumarate + Menaquinol 6 => Menaquinone 6 + Succinate  (cytosol)
   Genes: k141_92_146
   MetaNetX MNXR99640

2. Pyruvate carboxylase (PC), EC 6.4.1.1
   ATP + Bicarbonate + Pyruvate => ADP + H+ + Oxaloacetate + Phosphate  (cytosol)
   Genes: k141_134_231 or k141_134_232
   Rhea 20844, 20845; KEGG R00344; MetaNetX MNXR102391

3. Pyruvate dehydrogenase (dihydrolipoamide dehydrogenase) reversible (PDHcr), EC 1.8.1.4
   Dihydrolipoamide + NAD+ => H+ + Lipoamide + NADH  (cytosol)
   Genes: k141_148_279 or k141_203_185 or k141_69_14
   Rhea 33059, 33060; KEGG R01698; MetaNetX MNXR100066

4. Oxoglutarate dehydrogenase (lipoamide) (AKGDa), EC 1.2.4.2
   2-Oxoglutarate + H+ + Lipoamide <=> CO2 + S Succinyldihydrolipoamide  (cytosol)
   Genes: k141_66_83
   MetaNetX MNXR95657

Genes: k141_66_83, k141_92_146, k141_134_231, k141_134_232, k141_148_279, k141_203_185, k141_69_14